halo_metacycmodel_100 (Halo-GEM): L-tryptophan biosynthesis
Organism: an organism that the file does not name
6 reactions and 10 genes.

reaction | equation | compartment | EC | gene rule | PMID
anthranilate synthase | chorismate + L-glutamine <-> anthranilate + L-glutamate + H+ + pyruvate | system | 4.1.3.27 | TD01GL001226 or TD01GL001227 or TD01GL002214 or TD01GL002215 | -
anthranilate phosphoribosyl transferase;anthranilate phosphoribosyltransferase | N-(5-phosphoribosyl)-anthranilate + diphosphate <-> anthranilate + 5-phospho-alpha-D-ribose 1-diphosphate | system | 2.4.2.18 | TD01GL001227 | -
phosphoribosylanthranilate isomerase | N-(5-phosphoribosyl)-anthranilate -> 1-(o-carboxyphenylamino)-1'-deoxyribulose 5'-phosphate | system | 5.3.1.24 | TD01GL001228 or TD01GL001633 | -
indole-3-glycerol phosphate synthase | 1-(o-carboxyphenylamino)-1'-deoxyribulose 5'-phosphate + H+ -> CO2 + (1S,2R)-1-C-(indol-3-yl)glycerol 3-phosphate + H2O | system | 4.1.1.48 | TD01GL001228 | -
Indole-3-glycerol phosphate lyase;;indoleglycerol phosphate aldolase;indole-3-glycerol phosphate lyase | (1S,2R)-1-C-(indol-3-yl)glycerol 3-phosphate <-> D-glyceraldehyde 3-phosphate + indole | system | 4.1.2.8 | TD01GL001635 or TD01GL002722 | -
tryptophan synthase;tryptophan synthase beta subunit dimer | indole + L-serine -> L-tryptophan + H2O | system | 4.2.1.122 | TD01GL001634 or TD01GL002723 | -

Genes: TD01GL001228, TD01GL001634, TD01GL002723, TD01GL001635, TD01GL002722, TD01GL001226, TD01GL001227, TD01GL002214, TD01GL002215, TD01GL001633